# Nitrogen cycle - Streptomyces aquilus
KEGG pathway saqu01310
Organism: Streptomyces aquilus (Prokaryotes > Bacteria > Actinomycetota > Streptomyces)
The steps and any description are KEGG's general ones. This genome's genes are matched to them by orthology.
Class: Pathway map

Dissimilatory nitrate reduction, nitrate => ammonia (module M00530, complete in this genome):
1. Nitrate => Nitrite. Nitrite + Acceptor + H2O <=> Nitrate + Reduced acceptor (R00798, EC 1.7.99.-). Catalysed by assimilatory nitrate reductase electron transfer subunit: EJC51_16380; nitrate reductase / nitrite oxidoreductase, alpha subunit: EJC51_38185; nitrate reductase / nitrite oxidoreductase, beta subunit: narH (EJC51_38180); nitrate reductase gamma subunit: narI (EJC51_38170). Alternatively: Nitrate + Hydroquinone <=> Nitrite + Quinone + H2O (R09497, EC 1.7.5.1). Catalysed by nitrate reductase / nitrite oxidoreductase, alpha subunit: EJC51_38185; nitrate reductase / nitrite oxidoreductase, beta subunit: narH; nitrate reductase gamma subunit: narI.
2. Nitrite => Ammonia. Ammonia + 3 NAD+ + 2 H2O <=> Nitrite + 3 NADH + 3 H+ (R00787, EC 1.7.1.15). Catalysed by nitrite reductase (NADH) large subunit: EJC51_16385; nitrite reductase (NADH) small subunit: nirD (EJC51_16390).

Modules complete in this genome:
* Dissimilatory nitrate reduction, nitrate => ammonia (M00530)
